A KEGG organism pathway
Organism: Enterobacter lignolyticus G5 (Prokaryotes > Bacteria > Enterobacteria > Pluralibacter)
The steps and any description are KEGG's general ones. This genome's genes are matched to them by orthology.

[Reaction sequence 1 (genes listed for only part of it)]
1. L-Lysine => Cadaverine. L-Lysine <=> Cadaverine + CO2 (R00462, EC 4.1.1.18). Catalysed by lysine decarboxylase: AO703_04185, AO703_15850.
2. Cadaverine => 5-Aminopentanal. Cadaverine + 2-Oxoglutarate <=> 5-Aminopentanal + L-Glutamate (R12214, EC 2.6.1.82). Catalysed by putrescine aminotransferase: AO703_18260.
3. 5-Aminopentanal => 5-Aminopentanoate. 5-Aminopentanal + NAD+ + H2O <=> 5-Aminopentanoate + NADH + H+ (R12215, EC 1.2.1.19). Catalysed by aminobutyraldehyde dehydrogenase: AO703_10315.
4. 5-Aminopentanoate <=> 5-Oxopentanoate. Reaction R02274. No gene is listed for this step.
5. 5-Oxopentanoate <=> Glutarate. 5-Oxopentanoate + NAD+ + H2O <=> Glutarate + NADH + H+ (R02401, EC 1.2.1.20). Catalysed by succinate-semialdehyde dehydrogenase / glutarate-semialdehyde dehydrogenase: gabD (AO703_08140), gabD (AO703_17205).
6. Glutarate + 2-Oxoglutarate => (S)-2-Hydroxyglutarate + Succinate. Glutarate + 2-Oxoglutarate + Oxygen <=> (S)-2-Hydroxyglutarate + Succinate + CO2 (R12216, EC 1.14.11.64). Catalysed by glutarate dioxygenase: AO703_17215.
7. (S)-2-Hydroxyglutarate => 2-Oxoglutarate. (S)-2-Hydroxyglutarate + Quinone <=> 2-Oxoglutarate + Hydroquinone (R12217, EC 1.1.5.13). Catalysed by (S)-2-hydroxyglutarate dehydrogenase: AO703_17210.

[Further reactions]
Crotonoyl-CoA => (S)-3-Hydroxybutanoyl-CoA. (S)-3-Hydroxybutanoyl-CoA <=> Crotonoyl-CoA + H2O (R03026, EC 4.2.1.17). Catalysed by enoyl-CoA hydratase: AO703_10150; 3-hydroxyacyl-CoA dehydrogenase / enoyl-CoA hydratase / 3-hydroxybutyryl-CoA epimerase: fadJ (AO703_14915); 3-hydroxyacyl-CoA dehydrogenase / enoyl-CoA hydratase / 3-hydroxybutyryl-CoA epimerase / enoyl-CoA isomerase: fadB (AO703_00930).
(S)-3-Hydroxybutanoyl-CoA <=> Acetoacetyl-CoA. (S)-3-Hydroxybutanoyl-CoA + NAD+ <=> Acetoacetyl-CoA + NADH + H+ (R01975, EC 1.1.1.35). Catalysed by 3-hydroxyacyl-CoA dehydrogenase / enoyl-CoA hydratase / 3-hydroxybutyryl-CoA epimerase: fadJ; 3-hydroxyacyl-CoA dehydrogenase / enoyl-CoA hydratase / 3-hydroxybutyryl-CoA epimerase / enoyl-CoA isomerase: fadB.
Acetoacetyl-CoA => Acetyl-CoA. 2 Acetyl-CoA <=> CoA + Acetoacetyl-CoA (R00238, EC 2.3.1.9). Catalysed by acetyl-CoA C-acetyltransferase: AO703_17170.
L-Lysine <=> D-Lysine (R00460, EC 5.1.1.10). Catalysed by amino-acid racemase: AO703_17155.
Delta1-Piperideine-2-carboxylate => L-Pipecolate. L-Pipecolate + NADP+ <=> Delta1-Piperideine-2-carboxylate + NADPH + H+ (R02203, EC 1.5.1.21). Catalysed by delta1-piperideine-2-carboxylate reductase: AO703_02980.
2-Oxoadipate => (R)-2-Hydroxyglutarate. 2-Oxoadipate + Oxygen <=> (R)-2-Hydroxyglutarate + CO2 (R13011, EC 1.13.11.93). Catalysed by 2-oxoadipate dioxygenase/decarboxylase: AO703_11075.
(R)-2-Hydroxyglutarate <=> 2-Oxoglutarate (R13036, EC 1.1.-.-). Catalysed by (R)-2-hydroxyglutarate dehydrogenase: AO703_11625.
[Dihydrolipoyllysine-residue succinyltransferase] S-glutaryldihydrolipoyllysine => Glutaryl-CoA. Glutaryl-CoA + Enzyme N6-(dihydrolipoyl)lysine <=> CoA + [Dihydrolipoyllysine-residue succinyltransferase] S-glutaryldihydrolipoyllysine (R02571, EC 2.3.1.61). Catalysed by 2-oxoglutarate dehydrogenase E2 component (dihydrolipoamide succinyltransferase): AO703_06810.
Enzyme N6-(dihydrolipoyl)lysine => Enzyme N6-(lipoyl)lysine. Enzyme N6-(dihydrolipoyl)lysine + NAD+ <=> Enzyme N6-(lipoyl)lysine + NADH + H+ (R07618, EC 1.8.1.4). Catalysed by dihydrolipoyl dehydrogenase: AO703_03845.
4-Trimethylammoniobutanal => 4-Trimethylammoniobutanoate. 4-Trimethylammoniobutanal + NAD+ + H2O <=> 4-Trimethylammoniobutanoate + NADH + H+ (R03283, EC 1.2.1.3). Catalysed by aldehyde dehydrogenase (NAD+): AO703_17800.

Name of this pathway: Lysine degradation - Enterobacter lignolyticus G5
KEGG pathway kle00310
Class: Metabolism > Amino acid metabolism
